Caprolactam degradation in Mannheimia succiniciproducens (strain MBEL55E)
Subsystem of Path2Models BMID000000141499, a genome-scale metabolic model of Mannheimia succiniciproducens (strain MBEL55E). It holds 1 reaction and 1 gene.
The model assigns no subsystems; reactions are grouped by the KEGG pathway of their KEGG reaction, so a group may be only a fragment of its pathway. Arrows are two-way because the pipeline did not curate directions.

1. epsilon-Caprolactone lactonohydrolase (MNXR15422_i), EC 3.1.1.-, 3.1.1.17
   H2O + hexano-6-lactone ⇌ H(+) + 6-hydroxyhexanoate  (intracellular)
   Genes: MS0684